Leaf359 (apachecolab/GEM-Generation-Pipeline): Selenoamino acid metabolism
Organism: an organism or community that the file does not name
3 reactions and 1 gene.

reaction | equation | compartment | EC | gene rule | PMID
Se-Adenosylselenohomocysteine hydrolase | H_2O + Se-Adenosylselenohomocysteine -> Adenosine + Selenohomocysteine | cytosol | 3.3.1.1 | WP_056067976.1 | -
Selenate adenylyltransferase | ATP + H+ + Selenate -> Adenylylselenate + Diphosphate | cytosol | 2.7.7.4 | - | -
Adenylyl-selenate kinase | Adenylylselenate + ATP -> 3'-Phosphoadenylylselenate + ADP + H+ | cytosol | 2.7.1.25 | - | -